A KEGG organism pathway
Organism: Rubinisphaera brasiliensis (Prokaryotes > Bacteria > Planctomycetota > Rubinisphaera) (part 1 of 2)
Projected from a reference pathway through KEGG orthologs, so not all of it need apply to this organism.

Reaction sequence 1:
1. beta-D-Glucose 6-phosphate <=> D-Glucono-1,5-lactone 6-phosphate. beta-D-Glucose 6-phosphate + NADP+ <=> D-Glucono-1,5-lactone 6-phosphate + NADPH + H+ (R02736, EC 1.1.1.363, 1.1.1.49). Catalysed by glucose-6-phosphate 1-dehydrogenase: Plabr_1829, Plabr_3826. Alternatively: beta-D-Glucose 6-phosphate + NAD+ <=> D-Glucono-1,5-lactone 6-phosphate + NADH + H+ (R10907, EC 1.1.1.363). Catalysed by glucose-6-phosphate 1-dehydrogenase: Plabr_1829, Plabr_3826.
2. D-Glucono-1,5-lactone 6-phosphate <=> 6-Phospho-D-gluconate. D-Glucono-1,5-lactone 6-phosphate + H2O <=> 6-Phospho-D-gluconate (R02035, EC 3.1.1.31). Catalysed by 6-phosphogluconolactonase: Plabr_2301, Plabr_4639.
3. 6-Phospho-D-gluconate <=> D-Ribulose 5-phosphate. 6-Phospho-D-gluconate + NADP+ <=> D-Ribulose 5-phosphate + CO2 + NADPH + H+ (R01528, EC 1.1.1.44). Catalysed by 6-phosphogluconate dehydrogenase: Plabr_2336. Alternatively: 6-Phospho-D-gluconate + NAD+ <=> D-Ribulose 5-phosphate + CO2 + NADH + H+ (R10221, EC 1.1.1.343). Catalysed by 6-phosphogluconate dehydrogenase: Plabr_2336.
4. D-Ribulose 5-phosphate <=> D-Xylulose 5-phosphate (R01529, EC 5.1.3.1). Catalysed by ribulose-phosphate 3-epimerase: Plabr_2415.
5. From the product of step 3: D-Ribulose 5-phosphate <=> D-Ribose 5-phosphate. D-Ribose 5-phosphate <=> D-Ribulose 5-phosphate (R01056, EC 5.3.1.6). Catalysed by ribose 5-phosphate isomerase B: Plabr_0371, Plabr_1998.
6. D-Ribose 5-phosphate + D-Xylulose 5-phosphate <=> Sedoheptulose 7-phosphate + D-Glyceraldehyde 3-phosphate. Sedoheptulose 7-phosphate + D-Glyceraldehyde 3-phosphate <=> D-Ribose 5-phosphate + D-Xylulose 5-phosphate (R01641, EC 2.2.1.1). Catalysed by transketolase: Plabr_3825.
7. Sedoheptulose 7-phosphate + D-Glyceraldehyde 3-phosphate <=> D-Erythrose 4-phosphate + D-Fructose 6-phosphate (R08575, EC 2.2.1.2). Catalysed by transaldolase: Plabr_1535.
8. D-Erythrose 4-phosphate + D-Xylulose 5-phosphate <=> D-Fructose 6-phosphate + D-Glyceraldehyde 3-phosphate. D-Fructose 6-phosphate + D-Glyceraldehyde 3-phosphate <=> D-Erythrose 4-phosphate + D-Xylulose 5-phosphate (R01067, EC 2.2.1.1). Catalysed by transketolase: Plabr_3825.
9. D-Fructose 6-phosphate <=> alpha-D-Glucose 6-phosphate. alpha-D-Glucose 6-phosphate <=> D-Fructose 6-phosphate (R13199, EC 5.3.1.9). Catalysed by glucose-6-phosphate isomerase: Plabr_3532.
10. alpha-D-Glucose 6-phosphate <=> beta-D-Glucose 6-phosphate (R02739, EC 5.3.1.9). Catalysed by glucose-6-phosphate isomerase: Plabr_3532.

Reaction sequence 2:
1. L-Aspartate <=> 4-Phospho-L-aspartate. ATP + L-Aspartate <=> ADP + 4-Phospho-L-aspartate (R00480, EC 2.7.2.4). Catalysed by aspartate kinase: Plabr_3561.
2. 4-Phospho-L-aspartate <=> L-Aspartate 4-semialdehyde. L-Aspartate 4-semialdehyde + Orthophosphate + NADP+ <=> 4-Phospho-L-aspartate + NADPH + H+ (R02291, EC 1.2.1.11). Catalysed by aspartate-semialdehyde dehydrogenase: Plabr_3483.
3. L-Aspartate 4-semialdehyde <=> L-2,4-Diaminobutanoate. L-Glutamate + L-Aspartate 4-semialdehyde <=> 2-Oxoglutarate + L-2,4-Diaminobutanoate (R06977, EC 2.6.1.76). Catalysed by diaminobutyrate-2-oxoglutarate transaminase: Plabr_3301.
4. L-2,4-Diaminobutanoate <=> N(gamma)-Acetyldiaminobutyrate. L-2,4-Diaminobutanoate + Acetyl-CoA <=> N(gamma)-Acetyldiaminobutyrate + CoA (R06978, EC 2.3.1.178). Catalysed by L-2,4-diaminobutyric acid acetyltransferase: Plabr_3300.
5. N(gamma)-Acetyldiaminobutyrate <=> Ectoine. N(gamma)-Acetyldiaminobutyrate <=> H2O + Ectoine (R06979, EC 4.2.1.108). Catalysed by L-ectoine synthase: Plabr_3302.

Reaction sequence 3:
1. Sulfate <=> Adenylyl sulfate. ATP + Sulfate <=> Diphosphate + Adenylyl sulfate (R00529, EC 2.7.7.4). Catalysed by sulfate adenylyltransferase: Plabr_2737.
2. Adenylyl sulfate <=> 3'-Phosphoadenylyl sulfate. ATP + Adenylyl sulfate <=> ADP + 3'-Phosphoadenylyl sulfate (R00509, EC 2.7.1.25). Catalysed by adenylylsulfate kinase: Plabr_4620.
3. 3'-Phosphoadenylyl sulfate <=> Sulfite. Thioredoxin + 3'-Phosphoadenylyl sulfate <=> Thioredoxin disulfide + Sulfite + Adenosine 3',5'-bisphosphate (R02021, EC 1.8.4.8). Catalysed by phosphoadenosine phosphosulfate reductase: Plabr_2901.
4. Sulfite <=> Hydrogen sulfide. Hydrogen sulfide + 3 NADP+ + 3 H2O <=> Sulfite + 3 NADPH + 3 H+ (R00858, EC 1.8.1.2). Catalysed by sulfite reductase (NADPH) flavoprotein alpha-component: Plabr_3249. Alternatively: Hydrogen sulfide + 6 Oxidized ferredoxin + 3 H2O <=> Sulfite + 6 Reduced ferredoxin + 6 H+ (R00859, EC 1.8.7.1). Catalysed by sulfite reductase (ferredoxin): Plabr_0313.

Reaction sequence 4:
1. Acetyl-CoA <=> Acetyl phosphate. Acetyl-CoA + Orthophosphate <=> CoA + Acetyl phosphate (R00230, EC 2.3.1.8). Catalysed by putative phosphotransacetylase: Plabr_4072.
2. Acetyl phosphate <=> Acetate. ATP + Acetate <=> ADP + Acetyl phosphate (R00315, EC 2.7.2.1). Catalysed by acetate kinase: Plabr_4075.

Reaction sequence 5 (genes listed for only part of it):
1. CO2 + D-Ribulose 1,5-bisphosphate <=> 3-Phospho-D-glycerate. Reaction R00024. No gene is listed for this step.
2. 3-Phospho-D-glycerate <=> 3-Phospho-D-glyceroyl phosphate. ATP + 3-Phospho-D-glycerate <=> ADP + 3-Phospho-D-glyceroyl phosphate (R01512, EC 2.7.2.3). Catalysed by phosphoglycerate kinase: Plabr_0759.
3. 3-Phospho-D-glyceroyl phosphate <=> D-Glyceraldehyde 3-phosphate. D-Glyceraldehyde 3-phosphate + Orthophosphate + NAD+ <=> 3-Phospho-D-glyceroyl phosphate + NADH + H+ (R01061, EC 1.2.1.12). Catalysed by glyceraldehyde 3-phosphate dehydrogenase (phosphorylating): Plabr_1782.
4. D-Glyceraldehyde 3-phosphate <=> Glycerone phosphate (R01015, EC 5.3.1.1). Catalysed by triosephosphate isomerase (TIM): Plabr_4356.
5. D-Glyceraldehyde 3-phosphate + Glycerone phosphate <=> D-Fructose 1,6-bisphosphate. D-Fructose 1,6-bisphosphate <=> Glycerone phosphate + D-Glyceraldehyde 3-phosphate (R01068, EC 4.1.2.13). Catalysed by fructose-bisphosphate aldolase, class II: Plabr_0180.
6. D-Fructose 1,6-bisphosphate <=> D-Fructose 6-phosphate. D-Fructose 1,6-bisphosphate + H2O <=> D-Fructose 6-phosphate + Orthophosphate (R00762, EC 3.1.3.11). Catalysed by fructose-1,6-bisphosphatase I: Plabr_3824.
7. D-Fructose 6-phosphate + D-Glyceraldehyde 3-phosphate <=> D-Erythrose 4-phosphate + D-Xylulose 5-phosphate. Reaction R01067 (Plabr_3825), as in step 8 of reaction sequence 1.
8. D-Erythrose 4-phosphate + Glycerone phosphate <=> Sedoheptulose 1,7-bisphosphate. Sedoheptulose 1,7-bisphosphate <=> Glycerone phosphate + D-Erythrose 4-phosphate (R01829, EC 4.1.2.13). Catalysed by fructose-bisphosphate aldolase, class II: Plabr_0180.
9. From the product of step 7: D-Erythrose 4-phosphate + D-Fructose 6-phosphate <=> Sedoheptulose 7-phosphate + D-Glyceraldehyde 3-phosphate. Reaction R08575 (Plabr_1535), as in step 7 of reaction sequence 1.
10. From the product of step 8: Sedoheptulose 1,7-bisphosphate <=> Sedoheptulose 7-phosphate. Reaction R01845. No gene is listed for this step.
11. Sedoheptulose 7-phosphate + D-Glyceraldehyde 3-phosphate <=> D-Ribose 5-phosphate + D-Xylulose 5-phosphate. Reaction R01641 (Plabr_3825), as in step 6 of reaction sequence 1.
12. D-Ribose 5-phosphate <=> D-Ribulose 5-phosphate. Reaction R01056 (Plabr_0371, Plabr_1998), as in step 5 of reaction sequence 1.
13. From the product of step 11: D-Xylulose 5-phosphate <=> D-Ribulose 5-phosphate. Reaction R01529 (Plabr_2415), as in step 4 of reaction sequence 1.
14. D-Ribulose 5-phosphate <=> D-Ribulose 1,5-bisphosphate. Reaction R01523. No gene is listed for this step.

Reaction sequence 6 (genes listed for only part of it):
1. Acetyl-CoA <=> Pyruvate. 2 Reduced ferredoxin + Acetyl-CoA + CO2 + 2 H+ <=> 2 Oxidized ferredoxin + Pyruvate + CoA (R01196, EC 1.2.7.11). Catalysed by 2-oxoglutarate/2-oxoacid ferredoxin oxidoreductase subunit alpha: Plabr_2853; 2-oxoglutarate/2-oxoacid ferredoxin oxidoreductase subunit beta: Plabr_2852.
2. Pyruvate <=> Phosphoenolpyruvate. ATP + Pyruvate + Orthophosphate <=> AMP + Phosphoenolpyruvate + Diphosphate (R00206, EC 2.7.9.1). Catalysed by pyruvate, orthophosphate dikinase: Plabr_3585.
3. Phosphoenolpyruvate <=> Oxaloacetate. Reaction R00345. No gene is listed for this step.
  Alternative to steps 2-3: Pyruvate <=> Oxaloacetate. ATP + Pyruvate + HCO3- <=> ADP + Orthophosphate + Oxaloacetate (R00344, EC 6.4.1.1). Catalysed by pyruvate carboxylase: Plabr_3574.
4. Oxaloacetate <=> (S)-Malate. (S)-Malate + NAD+ <=> Oxaloacetate + NADH + H+ (R00342, EC 1.1.1.37). Catalysed by malate dehydrogenase: Plabr_2919.
5. (S)-Malate <=> Fumarate. (S)-Malate <=> Fumarate + H2O (R01082, EC 4.2.1.2). Catalysed by fumarate hydratase, class II: Plabr_1370.
6. Fumarate <=> Succinate. Quinone + Succinate <=> Hydroquinone + Fumarate (R02164, EC 1.3.5.1). Catalysed by succinate dehydrogenase flavoprotein subunit: Plabr_2860; succinate dehydrogenase iron-sulfur subunit: Plabr_2861; succinate dehydrogenase cytochrome b subunit: Plabr_2859.
7. Succinate <=> Succinyl-CoA. ATP + Succinate + CoA <=> ADP + Orthophosphate + Succinyl-CoA (R00405, EC 6.2.1.5). Catalysed by succinyl-CoA synthetase alpha subunit: Plabr_2857; succinyl-CoA synthetase beta subunit: Plabr_2855.
8. Succinyl-CoA <=> 2-Oxoglutarate. 2 Reduced ferredoxin + Succinyl-CoA + CO2 + 2 H+ <=> 2 Oxidized ferredoxin + 2-Oxoglutarate + CoA (R01197, EC 1.2.7.11, 1.2.7.3). Catalysed by 2-oxoglutarate/2-oxoacid ferredoxin oxidoreductase subunit alpha: Plabr_2853; 2-oxoglutarate/2-oxoacid ferredoxin oxidoreductase subunit beta: Plabr_2852.
9. 2-Oxoglutarate <=> Isocitrate. Reaction R00267. No gene is listed for this step.
10. Isocitrate <=> cis-Aconitate. Isocitrate <=> cis-Aconitate + H2O (R01900, EC 4.2.1.3). Catalysed by aconitate hydratase: Plabr_1968.
11. cis-Aconitate <=> Citrate. Citrate <=> cis-Aconitate + H2O (R01325, EC 4.2.1.3). Catalysed by aconitate hydratase: Plabr_1968.
12. Citrate <=> (3S)-Citryl-CoA. Reaction R01322. No gene is listed for this step.
13. (3S)-Citryl-CoA <=> Oxaloacetate + Acetyl-CoA. Reaction R00354. No gene is listed for this step.

Further reactions:
  Acetyl-CoA <=> Malonyl-CoA. ATP + Acetyl-CoA + HCO3- <=> ADP + Orthophosphate + Malonyl-CoA (R00742, EC 6.4.1.2). Catalysed by acetyl-CoA carboxylase, biotin carboxylase subunit: biotin carboxylase (Plabr_0466); acetyl-CoA carboxylase carboxyl transferase subunit alpha: Plabr_2865; acetyl-CoA carboxylase carboxyl transferase subunit beta: Plabr_2413; acetyl-CoA carboxylase biotin carboxyl carrier protein: Plabr_0465.
  3-Hydroxypropionyl-CoA <=> Propenoyl-CoA. 3-Hydroxypropionyl-CoA <=> Propenoyl-CoA + H2O (R03045, EC 4.2.1.17). Catalysed by 3-hydroxyacyl-CoA dehydrogenase / enoyl-CoA hydratase / 3-hydroxybutyryl-CoA epimerase: Plabr_2886.
  Crotonoyl-CoA <=> (S)-3-Hydroxybutanoyl-CoA. (S)-3-Hydroxybutanoyl-CoA <=> Crotonoyl-CoA + H2O (R03026, EC 4.2.1.17). Catalysed by 3-hydroxyacyl-CoA dehydrogenase / enoyl-CoA hydratase / 3-hydroxybutyryl-CoA epimerase: Plabr_2886.
  (S)-3-Hydroxybutanoyl-CoA <=> Acetoacetyl-CoA. (S)-3-Hydroxybutanoyl-CoA + NAD+ <=> Acetoacetyl-CoA + NADH + H+ (R01975, EC 1.1.1.35). Catalysed by 3-hydroxyacyl-CoA dehydrogenase / enoyl-CoA hydratase / 3-hydroxybutyryl-CoA epimerase: Plabr_2886.
  2-Hydroxymuconate <=> gamma-Oxalocrotonate (R03966, EC 5.3.2.6). Catalysed by 4-oxalocrotonate tautomerase: Plabr_3853.
  2-Hydroxy-5-methyl-cis,cis-muconate <=> 2-Oxo-5-methyl-cis-muconate (R05389, EC 5.3.2.6). Catalysed by 4-oxalocrotonate tautomerase: Plabr_3853.
  Oxaloacetate + Acetyl-CoA <=> Citrate. Citrate + CoA <=> Acetyl-CoA + H2O + Oxaloacetate (R00351, EC 2.3.3.1). Catalysed by citrate synthase: Plabr_0306.
  2-Oxoglutarate <=> L-Glutamate. L-Glutamate + NADP+ + H2O <=> 2-Oxoglutarate + Ammonia + NADPH + H+ (R00248, EC 1.4.1.13, 1.4.1.3). Catalysed by glutamate dehydrogenase (NAD(P)+): Plabr_2761; glutamate synthase (NADPH) large chain: Plabr_0568; glutamate synthase (NADPH) small chain: Plabr_0567.
  (S)-2-Hydroxyglutarate <=> 2-Oxoglutarate. (S)-2-Hydroxyglutarate + Quinone <=> 2-Oxoglutarate + Hydroquinone (R12217, EC 1.1.5.13). Catalysed by (S)-2-hydroxyglutarate dehydrogenase: Plabr_1560.
  Glycine <=> L-Serine. 5,10-Methylenetetrahydrofolate + Glycine + H2O <=> Tetrahydrofolate + L-Serine (R00945, EC 2.1.2.1). Catalysed by glycine hydroxymethyltransferase: Plabr_2881.
  Hydroxypyruvate <=> D-Glycerate. D-Glycerate + NAD+ <=> Hydroxypyruvate + NADH + H+ (R01388, EC 1.1.1.26). Catalysed by glyoxylate reductase: Plabr_4687.
  D-Glycerate <=> 2-Phospho-D-glycerate. D-Glycerate + ATP <=> 2-Phospho-D-glycerate + ADP (R08572, EC 2.7.1.165). Catalysed by glycerate 2-kinase: Plabr_3433.
  2-Phospho-D-glycerate <=> Phosphoenolpyruvate. 2-Phospho-D-glycerate <=> Phosphoenolpyruvate + H2O (R00658, EC 4.2.1.11). Catalysed by enolase 1/2/3: Plabr_0609.
  Phenylacetic acid <=> Phenylacetyl-CoA. ATP + Phenylacetic acid + CoA <=> AMP + Diphosphate + Phenylacetyl-CoA (R02539, EC 6.2.1.30). Catalysed by phenylacetate-CoA ligase: Plabr_0507.
  5-Carboxy-2-pentenoyl-CoA <=> (3S)-3-Hydroxyadipyl-CoA. 5-Carboxy-2-pentenoyl-CoA + H2O <=> (3S)-3-Hydroxyadipyl-CoA (R06942, EC 4.2.1.17). Catalysed by 3-hydroxyacyl-CoA dehydrogenase / enoyl-CoA hydratase / 3-hydroxybutyryl-CoA epimerase: Plabr_2886.
  (3S)-3-Hydroxyadipyl-CoA <=> 3-Oxoadipyl-CoA. (3S)-3-Hydroxyadipyl-CoA + NAD+ <=> 3-Oxoadipyl-CoA + NADH + H+ (R06941, EC 1.1.1.35). Catalysed by 3-hydroxyacyl-CoA dehydrogenase / enoyl-CoA hydratase / 3-hydroxybutyryl-CoA epimerase: Plabr_2886.
  CO2 <=> Formylmethanofuran. Formylmethanofuran + 2 Oxidized ferredoxin + H2O <=> Methanofuran + 2 Reduced ferredoxin + CO2 + 2 H+ (R03015, EC 1.2.7.12). Catalysed by formylmethanofuran dehydrogenase subunit A: Plabr_2831; formylmethanofuran dehydrogenase subunit B: Plabr_1590; formylmethanofuran dehydrogenase subunit C: Plabr_4644.
  Formylmethanofuran <=> 5-Formyl-5,6,7,8-tetrahydromethanopterin. Formylmethanofuran + 5,6,7,8-Tetrahydromethanopterin <=> Methanofuran + 5-Formyl-5,6,7,8-tetrahydromethanopterin (R03390, EC 2.3.1.101). Catalysed by formylmethanofuran--tetrahydromethanopterin N-formyltransferase: Plabr_2746.
  5-Formyl-5,6,7,8-tetrahydromethanopterin <=> 5,10-Methenyltetrahydromethanopterin. 5,10-Methenyltetrahydromethanopterin + H2O <=> 5-Formyl-5,6,7,8-tetrahydromethanopterin + H+ (R03464, EC 3.5.4.27). Catalysed by methenyltetrahydromethanopterin cyclohydrolase: Plabr_2150.
  Acetate <=> Acetyl-CoA. ATP + Acetate + CoA <=> AMP + Diphosphate + Acetyl-CoA (R00235, EC 6.2.1.1). Catalysed by acetyl-CoA synthetase: Plabr_0856.
  10-Formyltetrahydrofolate <=> 5,10-Methenyltetrahydrofolate. 5,10-Methenyltetrahydrofolate + H2O <=> 10-Formyltetrahydrofolate + H+ (R01655, EC 3.5.4.9). Catalysed by methylenetetrahydrofolate dehydrogenase (NADP+) / methenyltetrahydrofolate cyclohydrolase: 5 (Plabr_2261).
  5,10-Methenyltetrahydrofolate <=> 5,10-Methylenetetrahydrofolate. 5,10-Methylenetetrahydrofolate + NADP+ <=> 5,10-Methenyltetrahydrofolate + NADPH (R01220, EC 1.5.1.5). Catalysed by methylenetetrahydrofolate/methylenetetrahydromethanopterin dehydrogenase (NADP+): Plabr_0088; methylenetetrahydrofolate dehydrogenase (NADP+) / methenyltetrahydrofolate cyclohydrolase: 5.
  5,10-Methylenetetrahydrofolate <=> 5-Methyltetrahydrofolate. 5-Methyltetrahydrofolate + NAD+ <=> 5,10-Methylenetetrahydrofolate + NADH + H+ (R07168, EC 1.5.1.54). Catalysed by methylenetetrahydrofolate reductase (NADH): Plabr_2291.
  (2R)-O-Phospho-3-sulfolactate <=> (2R)-3-Sulfolactate. (2R)-O-Phospho-3-sulfolactate + H2O <=> (2R)-3-Sulfolactate + Orthophosphate (R05789, EC 3.1.3.71). Catalysed by 2-phosphosulfolactate phosphatase: Plabr_0753.
  (2R)-3-Sulfolactate <=> 3-Sulfopyruvate. (2R)-3-Sulfolactate + NAD+ <=> 3-Sulfopyruvate + NADH + H+ (R07136, EC 1.1.1.37). Catalysed by malate dehydrogenase: Plabr_2919.
  D-Galactonate <=> 2-Dehydro-3-deoxy-D-galactonate. D-Galactonate <=> 2-Dehydro-3-deoxy-D-galactonate + H2O (R03033, EC 4.2.1.6). Catalysed by galactonate dehydratase: Plabr_4259.
  L-Xylulose 5-phosphate <=> L-Ribulose 5-phosphate. L-Ribulose 5-phosphate <=> L-Xylulose 5-phosphate (R03244, EC 5.1.3.22). Catalysed by L-ribulose-5-phosphate 3-epimerase: Plabr_1391, Plabr_1798.
  D-Galacturonate <=> D-Tagaturonate (R01983, EC 5.3.1.12). Catalysed by glucuronate isomerase: Plabr_2665.
  2-Dehydro-3-deoxy-6-phospho-D-gluconate <=> Pyruvate + D-Glyceraldehyde 3-phosphate. 2-Dehydro-3-deoxy-6-phospho-D-gluconate <=> D-Glyceraldehyde 3-phosphate + Pyruvate (R05605, EC 4.1.2.14). Catalysed by 2-dehydro-3-deoxyphosphogluconate aldolase / (4S)-4-hydroxy-2-oxoglutarate aldolase: Plabr_3179.
  D-Fructose 6-phosphate <=> D-Fructose 1,6-bisphosphate. ATP + D-Fructose 6-phosphate <=> ADP + D-Fructose 1,6-bisphosphate (R00756, EC 2.7.1.11). Catalysed by ATP-dependent phosphofructokinase / diphosphate-dependent phosphofructokinase: Plabr_0467, Plabr_2332.
  Oxaloacetate <=> Phosphoenolpyruvate. ATP + Oxaloacetate <=> ADP + Phosphoenolpyruvate + CO2 (R00341, EC 4.1.1.49). Catalysed by phosphoenolpyruvate carboxykinase (ATP): Plabr_1936.
  Nitrite <=> Ammonia. Ammonia + 2 H2O + 6 Oxidized ferredoxin <=> Nitrite + 6 Reduced ferredoxin + 6 H+ (R00790, EC 1.7.7.1). Catalysed by ferredoxin-nitrite reductase: Plabr_3250.
  Nitrite <=> Ammonia. Ammonia + 2 H2O + 6 Ferricytochrome c <=> Nitrite + 6 Ferrocytochrome c + 6 H+ (R05712, EC 1.7.2.2). Catalysed by nitrite reductase (cytochrome c-552): Plabr_4311; cytochrome c nitrite reductase small subunit: Plabr_4310.
  Thiosulfate <=> Tetrathionate. 2 Thiosulfate + 2 Ferricytochrome c <=> Tetrathionate + 2 Ferrocytochrome c (R00029, EC 1.8.2.2). Catalysed by thiosulfate dehydrogenase: Plabr_1503.
  Acetaldehyde <=> Acetate. Acetaldehyde + NAD+ + H2O <=> Acetate + NADH + H+ (R00710, EC 1.2.1.3). Catalysed by aldehyde dehydrogenase (NAD+): Plabr_2163.
  Glycolate <=> Glyoxylate. Glycolate + Oxygen <=> Glyoxylate + Hydrogen peroxide (R00475, EC 1.1.3.15). Catalysed by glycolate dehydrogenase FAD-linked subunit: Plabr_4369; glycolate dehydrogenase FAD-binding subunit: Plabr_3495; glycolate dehydrogenase iron-sulfur subunit: Plabr_0091.
  Glycolate <=> Glyoxylate. Glycolate + Acceptor <=> Glyoxylate + Reduced acceptor (R00476, EC 1.1.99.14). Catalysed by glycolate dehydrogenase FAD-linked subunit: Plabr_4369; glycolate dehydrogenase FAD-binding subunit: Plabr_3495; glycolate dehydrogenase iron-sulfur subunit: Plabr_0091.
  Glycolate <=> Glyoxylate. Glycolate + NAD+ <=> Glyoxylate + NADH + H+ (R00717, EC 1.1.1.26). Catalysed by glyoxylate reductase: Plabr_4687.
  Pyruvate <=> Phosphoenolpyruvate. ATP + Pyruvate <=> ADP + Phosphoenolpyruvate (R00200, EC 2.7.1.40). Catalysed by pyruvate kinase: Plabr_0461.
  Phosphonoacetaldehyde <=> Acetaldehyde. Phosphonoacetaldehyde + H2O <=> Acetaldehyde + Orthophosphate (R00747, EC 3.11.1.1). Catalysed by phosphonoacetaldehyde hydrolase: Plabr_3876.
  Pyruvate <=> Acetyl-CoA. Pyruvate + CoA + NAD+ <=> Acetyl-CoA + CO2 + NADH + H+ (R00209, EC 1.2.1.104). Catalysed by pyruvate dehydrogenase E1 component: Plabr_4532; dihydrolipoyl dehydrogenase: Plabr_0429, Plabr_4534; pyruvate dehydrogenase E2 component (dihydrolipoyllysine-residue acetyltransferase): Plabr_4533.
  Pyruvate + Succinate semialdehyde <=> 2,4-Dihydroxyhept-2-enedioate. Succinate semialdehyde + Pyruvate <=> 2,4-Dihydroxyhept-2-enedioate (R01647, EC 4.1.2.52). Catalysed by 4-hydroxy-2-oxoheptanedioate aldolase: Plabr_0911, Plabr_4240.
  Succinate semialdehyde <=> Succinate. Succinate semialdehyde + NAD+ + H2O <=> Succinate + NADH + H+ (R00713, EC 1.2.1.16, 1.2.1.24). Catalysed by succinate-semialdehyde dehydrogenase: Plabr_4454.
  Succinate semialdehyde <=> Succinate. Succinate semialdehyde + NADP+ + H2O <=> Succinate + NADPH + H+ (R00714, EC 1.2.1.16). Catalysed by succinate-semialdehyde dehydrogenase: Plabr_4454.
  L-Glutamate <=> L-Glutamine. 2 L-Glutamate + NADP+ <=> L-Glutamine + 2-Oxoglutarate + NADPH + H+ (R00114, EC 1.4.1.13). Catalysed by glutamate synthase (NADPH) large chain: Plabr_0568; glutamate synthase (NADPH) small chain: Plabr_0567.
  L-Glutamate <=> 2-Oxoglutarate. L-Glutamate + NAD+ + H2O <=> 2-Oxoglutarate + Ammonia + NADH + H+ (R00243, EC 1.4.1.3). Catalysed by glutamate dehydrogenase (NAD(P)+): Plabr_2761.

This pathway is Microbial metabolism in diverse environments - Rubinisphaera brasiliensis.
KEGG pathway pbs01120
Class: Pathway map
